Reactions with no subsystem in an organism or community that the file does not name (part 28 of 113)
Subsystem of modelKMX_BGL (edkerk/pcSecYeastSpecies), a genome-scale metabolic model of an organism or community that the file does not name. It holds 17128 reactions and 738 genes.

- KLMA 40047 folding -> KLMA 40047 misfolding in the mitochondrion. KLMA_40047 Misfolding, no gene assigned.
- KLMA 40047 misfolding -> KLMA 40047 subunit in the mitochondrion. KLMA_40047 Misfolding, no gene assigned.
- KLMA_40070_GPI_G6_M9_misf -> KLMA_40070_GPI_G6_M9_misf_G1 in the endoplasmic reticulum. KLMA 40070 GPI G6 M9 ERAD2B, no gene assigned.
- KLMA_40070_GPI_G6_M9_misf_G4 -> KLMA_40070_GPI_G6_M9_misf_G5 in the endoplasmic reticulum. KLMA_40070_GPI_G6_M9_Survaliancecplx formation of misfoled protein_Yos9p_Hrd3p_Hrd1p_Usa1p_Der1p, no gene assigned.
- KLMA 40070 misfolding -> KLMA 40070 subunit in the cytoplasm. KLMA_40070_degradation_misfolding_c, no gene assigned.
- 600 ATP + 600 H2O + KLMA 40070 subunit -> 600 H+ + 600 ADP + 600 phosphate + 29 L-glycine + 40 L-serine + 19 L-glutamate + 11 L-glutamine + 14 L-aspartate + 40 L-alanine + 13 L-asparagine + 7 L-arginine + 27 L-threonine + 7 L-cysteine + 5 L-tryptophan + 11 L-methionine + 58 L-leucine + 41 L-valine + 47 L-isoleucine + 22 L-lysine + 18 L-proline + 6 L-histidine + 29 L-phenylalanine + 19 L-tyrosine in the cytoplasm. r_KLMA_40070_subunit_degradation, no gene assigned.
- KLMA_40070_GPI_G6_M9_misf -> KLMA_40070_GPI_G6_M9_misf2 in the endoplasmic reticulum. KLMA 40070 GPI G6 M9 cycle accumulation, no gene assigned.
- 4 GDP-alpha-D-mannose[Golgi] + KLMA 40070 GPI G6 M8[Golgi] -> 4 GDP[Golgi] + KLMA 40070 GPI G6 M8 GNG G1[Golgi] in the Golgi. KLMA 40070 GPI G6 M8 GLNG Golgi N linked glycosylation I sec Och1p complex, no gene assigned.
- 4 GDP-alpha-D-mannose[Golgi] + KLMA 40070 GPI G6 M8 GNG G1[Golgi] -> 4 GDP[Golgi] + KLMA 40070 GPI G6 M8 GNG G2[Golgi] in the Golgi. KLMA 40070 GPI G6 M8 GLNG Golgi N linked glycosylation II sec MPOLI complex, no gene assigned.
- 31.2 GDP-alpha-D-mannose[Golgi] + KLMA 40070 GPI G6 M8 GNG G2[Golgi] -> 31.2 GDP[Golgi] + KLMA 40070 GPI G6 M8 GNG G3[Golgi] in the Golgi. KLMA 40070 GPI G6 M8 GLNG Golgi N linked glycosylation III sec MPoLII complex, no gene assigned.
- 4 GDP-alpha-D-mannose[Golgi] + KLMA 40070 GPI G6 M8 GNG G3[Golgi] -> 4 GDP[Golgi] + KLMA 40070 GPI G6 M8 GNG G4[Golgi] in the Golgi. KLMA 40070 GPI G6 M8 GLNG Golgi N linked glycosylation II sec Mnn1p Mnn2p Mnn5p complex, no gene assigned.
- KLMA 40070 GPI G6 M8 GNG G4[Golgi] -> KLMA 40070 GPI G6 M8 GNG G4 mature[Golgi] in the Golgi. KLMA_40070_GPI_G6_M8_GNG_G4 Mature, no gene assigned.
- KLMA 40083 peptide -> KLMA 40083 folding in the peroxisome. KLMA_40083 folding into p, no gene assigned.
- KLMA 40083 folding -> KLMA 40083 misfolding in the peroxisome. KLMA_40083 Misfolding, no gene assigned.
- KLMA 40083 misfolding -> KLMA 40083 subunit in the peroxisome. KLMA_40083 Misfolding, no gene assigned.
- KLMA_40084_M9_misf -> KLMA_40084_M9_misf_G1 in the endoplasmic reticulum. KLMA 40084 M9 ERAD2B, no gene assigned.
- KLMA_40084_M9_misf_G3 -> KLMA_40084_M9_misf_G4 in the endoplasmic reticulum. KLMA 40084 M9 GPImisfoldII, no gene assigned.
- KLMA_40084_M9_misf_G4 -> KLMA_40084_M9_misf_G5 in the endoplasmic reticulum. KLMA_40084_M9_Survaliancecplx formation of misfoled protein_Yos9p_Hrd3p_Hrd1p_Usa1p_Der1p, no gene assigned.
- KLMA 40084 misfolding -> KLMA 40084 subunit in the cytoplasm. KLMA_40084_degradation_misfolding_c, no gene assigned.
- 712 ATP + 712 H2O + KLMA 40084 subunit -> 712 H+ + 712 ADP + 712 phosphate + 44 L-glycine + 65 L-serine + 10 L-glutamate + 20 L-glutamine + 18 L-aspartate + 26 L-alanine + 14 L-asparagine + 17 L-arginine + 39 L-threonine + 11 L-cysteine + 11 L-tryptophan + 14 L-methionine + 83 L-leucine + 42 L-valine + 40 L-isoleucine + 17 L-lysine + 19 L-proline + 11 L-histidine + 33 L-phenylalanine + 15 L-tyrosine in the cytoplasm. r_KLMA_40084_subunit_degradation, no gene assigned.
- KLMA_40084_M9_misf -> KLMA_40084_M9_misf2 in the endoplasmic reticulum. KLMA 40084 M9 cycle accumulation, no gene assigned.
- 4 GDP-alpha-D-mannose[Golgi] + KLMA 40084 M8[Golgi] -> 4 GDP[Golgi] + KLMA 40084 M8 GNG G1[Golgi] in the Golgi. KLMA 40084 M8 GLNG Golgi N linked glycosylation I sec Och1p complex, no gene assigned.
- 4 GDP-alpha-D-mannose[Golgi] + KLMA 40084 M8 GNG G1[Golgi] -> 4 GDP[Golgi] + KLMA 40084 M8 GNG G2[Golgi] in the Golgi. KLMA 40084 M8 GLNG Golgi N linked glycosylation II sec MPOLI complex, no gene assigned.
- 31.2 GDP-alpha-D-mannose[Golgi] + KLMA 40084 M8 GNG G2[Golgi] -> 31.2 GDP[Golgi] + KLMA 40084 M8 GNG G3[Golgi] in the Golgi. KLMA 40084 M8 GLNG Golgi N linked glycosylation III sec MPoLII complex, no gene assigned.
- 4 GDP-alpha-D-mannose[Golgi] + KLMA 40084 M8 GNG G3[Golgi] -> 4 GDP[Golgi] + KLMA 40084 M8 GNG G4[Golgi] in the Golgi. KLMA 40084 M8 GLNG Golgi N linked glycosylation II sec Mnn1p Mnn2p Mnn5p complex, no gene assigned.
- KLMA 40084 M8 GNG G4[Golgi] -> KLMA 40084 M8 GNG G4 mature[Golgi] in the Golgi. KLMA_40084_M8_GNG_G4 Mature, no gene assigned.
- KLMA_40087_OG_M1_M9_misf -> KLMA_40087_OG_M1_M9_misf_G1 in the endoplasmic reticulum. KLMA 40087 OG M1 M9 ERAD2B, no gene assigned.
- KLMA_40087_OG_M1_M9_misf_G3 -> KLMA_40087_OG_M1_M9_misf_G4 in the endoplasmic reticulum. KLMA 40087 OG M1 M9 GPImisfoldII, no gene assigned.
- KLMA_40087_OG_M1_M9_misf_G4 -> KLMA_40087_OG_M1_M9_misf_G5 in the endoplasmic reticulum. KLMA_40087_OG_M1_M9_Survaliancecplx formation of misfoled protein_Yos9p_Hrd3p_Hrd1p_Usa1p_Der1p, no gene assigned.
- KLMA 40087 misfolding -> KLMA 40087 subunit in the cytoplasm. KLMA_40087_degradation_misfolding_c, no gene assigned.
- 777 ATP + 777 H2O + KLMA 40087 subunit -> 777 H+ + 777 ADP + 777 phosphate + 40 L-glycine + 47 L-serine + 18 L-glutamate + 24 L-glutamine + 20 L-aspartate + 59 L-alanine + 11 L-asparagine + 23 L-arginine + 37 L-threonine + 9 L-cysteine + 21 L-tryptophan + 13 L-methionine + 63 L-leucine + 53 L-valine + 41 L-isoleucine + 26 L-lysine + 23 L-proline + 8 L-histidine + 31 L-phenylalanine + 32 L-tyrosine in the cytoplasm. r_KLMA_40087_subunit_degradation, no gene assigned.
- KLMA_40087_OG_M1_M9_misf -> KLMA_40087_OG_M1_M9_misf2 in the endoplasmic reticulum. KLMA 40087 OG M1 M9 cycle accumulation, no gene assigned.
- GDP-alpha-D-mannose[Golgi] + KLMA 40087 OG M1 M8[Golgi] -> GDP[Golgi] + KLMA 40087 OG M1 M8 GNG G1[Golgi] in the Golgi. KLMA 40087 OG M1 M8 GLNG Golgi N linked glycosylation I sec Och1p complex, no gene assigned.
- GDP-alpha-D-mannose[Golgi] + KLMA 40087 OG M1 M8 GNG G1[Golgi] -> GDP[Golgi] + KLMA 40087 OG M1 M8 GNG G2[Golgi] in the Golgi. KLMA 40087 OG M1 M8 GLNG Golgi N linked glycosylation II sec MPOLI complex, no gene assigned.
- 7.8 GDP-alpha-D-mannose[Golgi] + KLMA 40087 OG M1 M8 GNG G2[Golgi] -> 7.8 GDP[Golgi] + KLMA 40087 OG M1 M8 GNG G3[Golgi] in the Golgi. KLMA 40087 OG M1 M8 GLNG Golgi N linked glycosylation III sec MPoLII complex, no gene assigned.
- GDP-alpha-D-mannose[Golgi] + KLMA 40087 OG M1 M8 GNG G3[Golgi] -> GDP[Golgi] + KLMA 40087 OG M1 M8 GNG G4[Golgi] in the Golgi. KLMA 40087 OG M1 M8 GLNG Golgi N linked glycosylation II sec Mnn1p Mnn2p Mnn5p complex, no gene assigned.
- 3 GDP-alpha-D-mannose[Golgi] + KLMA 40087 OG M1 M8 GNG G4[Golgi] -> 3 GDP[Golgi] + KLMA 40087 OG M1 M8 GNG G4 GOG G1[Golgi] in the Golgi. KLMA 40087 OG M1 M8 GNG G4 GLOG Golgi O linked manosylation I sec Kre2p ktr1p ktr3p complex, no gene assigned.
- 2 GDP-alpha-D-mannose[Golgi] + KLMA 40087 OG M1 M8 GNG G4 GOG G1[Golgi] -> 2 GDP[Golgi] + KLMA 40087 OG M1 M8 GNG G4 GOG G2[Golgi] in the Golgi. KLMA 40087 OG M1 M8 GNG G4 GLOG Golgi O linked manosylation II sec Mnn1p complex, no gene assigned.
- KLMA 40087 OG M1 M8 GNG G4 GOG G2[Golgi] -> KLMA 40087 OG M1 M8 GNG G4 GOG G2 mature[Golgi] in the Golgi. KLMA_40087_OG_M1_M8_GNG_G4_GOG_G2 Mature, no gene assigned.
- KLMA_40096_misf -> KLMA_40096_misf_G1 in the endoplasmic reticulum. KLMA_40096_ERAD2B, no gene assigned.
- KLMA_40096_misf_G1 -> KLMA_40096_misf_G2 in the endoplasmic reticulum. KLMA_40096_ER no real function3, no gene assigned.
- KLMA_40096_misf_G2 -> KLMA_40096_misf_G3 in the endoplasmic reticulum. KLMA_40096_ER no real function4, no gene assigned.
- KLMA_40096_misf_G3 -> KLMA_40096_misf_G4 in the endoplasmic reticulum. KLMA 40096 GPImisfoldII, no gene assigned.
- KLMA_40096_misf_G4 -> KLMA_40096_misf_G5 in the endoplasmic reticulum. KLMA_40096_Survaliancecplx formation of misfoled protein_Yos9p_Hrd3p_Hrd1p_Usa1p_Der1p, no gene assigned.
- KLMA 40096 misf G6 -> KLMA 40096 misfolding in the cytoplasm. KLMA 40096 ERAD sec Dsk2p Rad23p Uba1p complex, no gene assigned.
- KLMA 40096 misfolding -> KLMA 40096 subunit in the cytoplasm. KLMA_40096_degradation_misfolding_c, no gene assigned.
- 748 ATP + 748 H2O + KLMA 40096 subunit -> 748 H+ + 748 ADP + 748 phosphate + 45 L-glycine + 38 L-serine + 22 L-glutamate + 14 L-glutamine + 19 L-aspartate + 50 L-alanine + 22 L-asparagine + 20 L-arginine + 33 L-threonine + 7 L-cysteine + 8 L-tryptophan + 15 L-methionine + 53 L-leucine + 38 L-valine + 51 L-isoleucine + 17 L-lysine + 37 L-proline + 10 L-histidine + 48 L-phenylalanine + 30 L-tyrosine in the cytoplasm. r_KLMA_40096_subunit_degradation, no gene assigned.
- KLMA_40096_misf -> KLMA_40096_misf2 in the endoplasmic reticulum. KLMA_40096_cycle_accumulation, no gene assigned.
- KLMA_40096[Golgi] -> KLMA 40096 mature[Golgi] in the Golgi. KLMA_40096 Mature, no gene assigned.
- KLMA_40103_misf -> KLMA_40103_misf_G1 in the endoplasmic reticulum. KLMA_40103_ERAD2B, no gene assigned.
- KLMA_40103_misf_G1 -> KLMA_40103_misf_G2 in the endoplasmic reticulum. KLMA_40103_ER no real function3, no gene assigned.
- KLMA_40103_misf_G2 -> KLMA_40103_misf_G3 in the endoplasmic reticulum. KLMA_40103_ER no real function4, no gene assigned.
- KLMA_40103_misf_G3 -> KLMA_40103_misf_G4 in the endoplasmic reticulum. KLMA 40103 GPImisfoldII, no gene assigned.
- KLMA_40103_misf_G4 -> KLMA_40103_misf_G5 in the endoplasmic reticulum. KLMA 40103 sec Cue1p Ubc6p Ubc7p Hrd1p Hrd3p Der1p complex, no gene assigned.
- KLMA_40103_misf_G4 -> KLMA_40103_misf_G5 in the endoplasmic reticulum. KLMA_40103_ERADM2_sec_Cue1p_Ubc6p_Ubc7p_Doa10p_complex, no gene assigned.
- KLMA 40103 misf G6 -> KLMA 40103 misfolding in the cytoplasm. KLMA 40103 ERAD sec Dsk2p Rad23p Uba1p complex, no gene assigned.
- KLMA 40103 misfolding -> KLMA 40103 subunit in the cytoplasm. KLMA_40103_degradation_misfolding_c, no gene assigned.
- 1163 ATP + 1163 H2O + KLMA 40103 subunit -> 1163 H+ + 1163 ADP + 1163 phosphate + 48 L-glycine + 78 L-serine + 33 L-glutamate + 25 L-glutamine + 47 L-aspartate + 46 L-alanine + 52 L-asparagine + 30 L-arginine + 55 L-threonine + 15 L-cysteine + 23 L-tryptophan + 18 L-methionine + 79 L-leucine + 69 L-valine + 55 L-isoleucine + 56 L-lysine + 30 L-proline + 27 L-histidine + 63 L-phenylalanine + 47 L-tyrosine in the cytoplasm. r_KLMA_40103_subunit_degradation, no gene assigned.
- KLMA_40103_misf -> KLMA_40103_misf2 in the endoplasmic reticulum. KLMA_40103_cycle_accumulation, no gene assigned.
- KLMA_40103[Golgi] -> KLMA 40103 mature[Golgi] in the Golgi. KLMA_40103 Mature, no gene assigned.
- KLMA 40110 peptide -> KLMA 40110 folding in the mitochondrion. KLMA_40110 folding into m, no gene assigned.
- KLMA 40110 folding -> KLMA 40110 misfolding in the mitochondrion. KLMA_40110 Misfolding, no gene assigned.
- KLMA 40110 misfolding -> KLMA 40110 subunit in the mitochondrion. KLMA_40110 Misfolding, no gene assigned.
- KLMA_40111_misf -> KLMA_40111_misf_G1 in the endoplasmic reticulum. KLMA_40111_ERAD2B, no gene assigned.
- KLMA_40111_misf_G1 -> KLMA_40111_misf_G2 in the endoplasmic reticulum. KLMA_40111_ER no real function3, no gene assigned.
- KLMA_40111_misf_G2 -> KLMA_40111_misf_G3 in the endoplasmic reticulum. KLMA_40111_ER no real function4, no gene assigned.
- KLMA_40111_misf_G3 -> KLMA_40111_misf_G4 in the endoplasmic reticulum. KLMA 40111 GPImisfoldII, no gene assigned.
- KLMA_40111_misf_G4 -> KLMA_40111_misf_G5 in the endoplasmic reticulum. KLMA_40111_Survaliancecplx formation of misfoled protein_Yos9p_Hrd3p_Hrd1p_Usa1p_Der1p, no gene assigned.
- KLMA 40111 misf G6 -> KLMA 40111 misfolding in the cytoplasm. KLMA 40111 ERAD sec Dsk2p Rad23p Uba1p complex, no gene assigned.
- KLMA 40111 misfolding -> KLMA 40111 subunit in the cytoplasm. KLMA_40111_degradation_misfolding_c, no gene assigned.
- 499 ATP + 499 H2O + KLMA 40111 subunit -> 499 H+ + 499 ADP + 499 phosphate + 14 L-glycine + 24 L-serine + 20 L-glutamate + 8 L-glutamine + 16 L-aspartate + 21 L-alanine + 17 L-asparagine + 11 L-arginine + 23 L-threonine + 2 L-cysteine + 8 L-tryptophan + 8 L-methionine + 39 L-leucine + 24 L-valine + 28 L-isoleucine + 27 L-lysine + 18 L-proline + 22 L-histidine + 29 L-phenylalanine + 26 L-tyrosine in the cytoplasm. r_KLMA_40111_subunit_degradation, no gene assigned.
- KLMA_40111_misf -> KLMA_40111_misf2 in the endoplasmic reticulum. KLMA_40111_cycle_accumulation, no gene assigned.
- KLMA_40111[Golgi] -> KLMA 40111 mature[Golgi] in the Golgi. KLMA_40111 Mature, no gene assigned.
- KLMA_40123_misf -> KLMA_40123_misf_G1 in the endoplasmic reticulum. KLMA_40123_ERAD2B, no gene assigned.
- KLMA_40123_misf_G1 -> KLMA_40123_misf_G2 in the endoplasmic reticulum. KLMA_40123_ER no real function3, no gene assigned.
- KLMA_40123_misf_G2 -> KLMA_40123_misf_G3 in the endoplasmic reticulum. KLMA_40123_ER no real function4, no gene assigned.
- KLMA_40123_misf_G3 -> KLMA_40123_misf_G4 in the endoplasmic reticulum. KLMA 40123 GPImisfoldII, no gene assigned.
- KLMA_40123_misf_G4 -> KLMA_40123_misf_G5 in the endoplasmic reticulum. KLMA_40123_Survaliancecplx formation of misfoled protein_Yos9p_Hrd3p_Hrd1p_Usa1p_Der1p, no gene assigned.
- KLMA 40123 misf G6 -> KLMA 40123 misfolding in the cytoplasm. KLMA 40123 ERAD sec Dsk2p Rad23p Uba1p complex, no gene assigned.
- KLMA 40123 misfolding -> KLMA 40123 subunit in the cytoplasm. KLMA_40123_degradation_misfolding_c, no gene assigned.
- 806 ATP + 806 H2O + KLMA 40123 subunit -> 806 H+ + 806 ADP + 806 phosphate + 53 L-glycine + 43 L-serine + 30 L-glutamate + 14 L-glutamine + 27 L-aspartate + 48 L-alanine + 25 L-asparagine + 25 L-arginine + 27 L-threonine + 9 L-cysteine + 12 L-tryptophan + 13 L-methionine + 62 L-leucine + 47 L-valine + 52 L-isoleucine + 32 L-lysine + 23 L-proline + 12 L-histidine + 37 L-phenylalanine + 30 L-tyrosine in the cytoplasm. r_KLMA_40123_subunit_degradation, no gene assigned.
- KLMA_40123_misf -> KLMA_40123_misf2 in the endoplasmic reticulum. KLMA_40123_cycle_accumulation, no gene assigned.
- KLMA_40123[Golgi] -> KLMA 40123 mature[Golgi] in the Golgi. KLMA_40123 Mature, no gene assigned.
- KLMA_40126_M9_misf -> KLMA_40126_M9_misf_G1 in the endoplasmic reticulum. KLMA 40126 M9 ERAD2B, no gene assigned.
- KLMA_40126_M9_misf_G3 -> KLMA_40126_M9_misf_G4 in the endoplasmic reticulum. KLMA 40126 M9 GPImisfoldII, no gene assigned.
- KLMA_40126_M9_misf_G4 -> KLMA_40126_M9_misf_G5 in the endoplasmic reticulum. KLMA 40126 M9 sec Cue1p Ubc6p Ubc7p Hrd1p Hrd3p Der1p complex, no gene assigned.
- KLMA_40126_M9_misf_G4 -> KLMA_40126_M9_misf_G5 in the endoplasmic reticulum. KLMA 40126 M9 ERADM2 sec Cue1p Ubc6p Ubc7p Doa10p complex, no gene assigned.
- KLMA 40126 misfolding -> KLMA 40126 subunit in the cytoplasm. KLMA_40126_degradation_misfolding_c, no gene assigned.
- 270 ATP + 270 H2O + KLMA 40126 subunit -> 270 H+ + 270 ADP + 270 phosphate + 14 L-glycine + 17 L-serine + 7 L-glutamate + 5 L-glutamine + 10 L-aspartate + 14 L-alanine + 4 L-asparagine + 7 L-arginine + 13 L-threonine + 3 L-cysteine + 3 L-tryptophan + 4 L-methionine + 25 L-leucine + 16 L-valine + 18 L-isoleucine + 17 L-lysine + 8 L-proline + 7 L-histidine + 7 L-phenylalanine + 10 L-tyrosine in the cytoplasm. r_KLMA_40126_subunit_degradation, no gene assigned.
- KLMA_40126_M9_misf -> KLMA_40126_M9_misf2 in the endoplasmic reticulum. KLMA 40126 M9 cycle accumulation, no gene assigned.
- GDP-alpha-D-mannose[Golgi] + KLMA 40126 M8[Golgi] -> GDP[Golgi] + KLMA 40126 M8 GNG G1[Golgi] in the Golgi. KLMA 40126 M8 GLNG Golgi N linked glycosylation I sec Och1p complex, no gene assigned.
- GDP-alpha-D-mannose[Golgi] + KLMA 40126 M8 GNG G1[Golgi] -> GDP[Golgi] + KLMA 40126 M8 GNG G2[Golgi] in the Golgi. KLMA 40126 M8 GLNG Golgi N linked glycosylation II sec MPOLI complex, no gene assigned.
- 7.8 GDP-alpha-D-mannose[Golgi] + KLMA 40126 M8 GNG G2[Golgi] -> 7.8 GDP[Golgi] + KLMA 40126 M8 GNG G3[Golgi] in the Golgi. KLMA 40126 M8 GLNG Golgi N linked glycosylation III sec MPoLII complex, no gene assigned.
- GDP-alpha-D-mannose[Golgi] + KLMA 40126 M8 GNG G3[Golgi] -> GDP[Golgi] + KLMA 40126 M8 GNG G4[Golgi] in the Golgi. KLMA 40126 M8 GLNG Golgi N linked glycosylation II sec Mnn1p Mnn2p Mnn5p complex, no gene assigned.
- KLMA 40126 M8 GNG G4[Golgi] -> KLMA 40126 M8 GNG G4 mature[Golgi] in the Golgi. KLMA_40126_M8_GNG_G4 Mature, no gene assigned.
- KLMA 40139 peptide -> KLMA 40139 folding in the mitochondrion. KLMA_40139 folding into m, no gene assigned.
- KLMA 40139 folding -> KLMA 40139 misfolding in the mitochondrion. KLMA_40139 Misfolding, no gene assigned.
- KLMA 40139 misfolding -> KLMA 40139 subunit in the mitochondrion. KLMA_40139 Misfolding, no gene assigned.
- KLMA_40147_misf -> KLMA_40147_misf_G1 in the endoplasmic reticulum. KLMA_40147_ERAD2B, no gene assigned.
- KLMA_40147_misf_G1 -> KLMA_40147_misf_G2 in the endoplasmic reticulum. KLMA_40147_ER no real function3, no gene assigned.
- KLMA_40147_misf_G2 -> KLMA_40147_misf_G3 in the endoplasmic reticulum. KLMA_40147_ER no real function4, no gene assigned.
- KLMA_40147_misf_G3 -> KLMA_40147_misf_G4 in the endoplasmic reticulum. KLMA 40147 GPImisfoldII, no gene assigned.
- KLMA_40147_misf_G4 -> KLMA_40147_misf_G5 in the endoplasmic reticulum. KLMA_40147_Survaliancecplx formation of misfoled protein_Yos9p_Hrd3p_Hrd1p_Usa1p_Der1p, no gene assigned.
- KLMA 40147 misf G6 -> KLMA 40147 misfolding in the cytoplasm. KLMA 40147 ERAD sec Dsk2p Rad23p Uba1p complex, no gene assigned.
- KLMA 40147 misfolding -> KLMA 40147 subunit in the cytoplasm. KLMA_40147_degradation_misfolding_c, no gene assigned.
- 1189 ATP + 1189 H2O + KLMA 40147 subunit -> 1189 H+ + 1189 ADP + 1189 phosphate + 56 L-glycine + 75 L-serine + 38 L-glutamate + 25 L-glutamine + 52 L-aspartate + 60 L-alanine + 44 L-asparagine + 30 L-arginine + 49 L-threonine + 12 L-cysteine + 13 L-tryptophan + 14 L-methionine + 91 L-leucine + 84 L-valine + 65 L-isoleucine + 56 L-lysine + 45 L-proline + 27 L-histidine + 37 L-phenylalanine + 43 L-tyrosine in the cytoplasm. r_KLMA_40147_subunit_degradation, no gene assigned.
- KLMA_40147_misf -> KLMA_40147_misf2 in the endoplasmic reticulum. KLMA_40147_cycle_accumulation, no gene assigned.
- KLMA_40147[Golgi] -> KLMA 40147 mature[Golgi] in the Golgi. KLMA_40147 Mature, no gene assigned.
- KLMA_40152_GPI_G6_M9_misf -> KLMA_40152_GPI_G6_M9_misf_G1 in the endoplasmic reticulum. KLMA 40152 GPI G6 M9 ERAD2B, no gene assigned.
- KLMA_40152_GPI_G6_M9_misf_G4 -> KLMA_40152_GPI_G6_M9_misf_G5 in the endoplasmic reticulum. KLMA_40152_GPI_G6_M9_Survaliancecplx formation of misfoled protein_Yos9p_Hrd3p_Hrd1p_Usa1p_Der1p, no gene assigned.
- KLMA 40152 misfolding -> KLMA 40152 subunit in the cytoplasm. KLMA_40152_degradation_misfolding_c, no gene assigned.
- 301 ATP + 301 H2O + KLMA 40152 subunit -> 301 H+ + 301 ADP + 301 phosphate + 10 L-glycine + 14 L-serine + 16 L-glutamate + 8 L-glutamine + 17 L-aspartate + 7 L-alanine + 20 L-asparagine + 9 L-arginine + 10 L-threonine + 2 L-cysteine + 4 L-tryptophan + 9 L-methionine + 22 L-leucine + 17 L-valine + 20 L-isoleucine + 21 L-lysine + 3 L-proline + 4 L-histidine + 12 L-phenylalanine + 8 L-tyrosine in the cytoplasm. r_KLMA_40152_subunit_degradation, no gene assigned.
- KLMA_40152_GPI_G6_M9_misf -> KLMA_40152_GPI_G6_M9_misf2 in the endoplasmic reticulum. KLMA 40152 GPI G6 M9 cycle accumulation, no gene assigned.
- 2 GDP-alpha-D-mannose[Golgi] + KLMA 40152 GPI G6 M8[Golgi] -> 2 GDP[Golgi] + KLMA 40152 GPI G6 M8 GNG G1[Golgi] in the Golgi. KLMA 40152 GPI G6 M8 GLNG Golgi N linked glycosylation I sec Och1p complex, no gene assigned.
- 2 GDP-alpha-D-mannose[Golgi] + KLMA 40152 GPI G6 M8 GNG G1[Golgi] -> 2 GDP[Golgi] + KLMA 40152 GPI G6 M8 GNG G2[Golgi] in the Golgi. KLMA 40152 GPI G6 M8 GLNG Golgi N linked glycosylation II sec MPOLI complex, no gene assigned.
- 15.6 GDP-alpha-D-mannose[Golgi] + KLMA 40152 GPI G6 M8 GNG G2[Golgi] -> 15.6 GDP[Golgi] + KLMA 40152 GPI G6 M8 GNG G3[Golgi] in the Golgi. KLMA 40152 GPI G6 M8 GLNG Golgi N linked glycosylation III sec MPoLII complex, no gene assigned.
- 2 GDP-alpha-D-mannose[Golgi] + KLMA 40152 GPI G6 M8 GNG G3[Golgi] -> 2 GDP[Golgi] + KLMA 40152 GPI G6 M8 GNG G4[Golgi] in the Golgi. KLMA 40152 GPI G6 M8 GLNG Golgi N linked glycosylation II sec Mnn1p Mnn2p Mnn5p complex, no gene assigned.
- KLMA 40152 GPI G6 M8 GNG G4[Golgi] -> KLMA 40152 GPI G6 M8 GNG G4 mature[Golgi] in the Golgi. KLMA_40152_GPI_G6_M8_GNG_G4 Mature, no gene assigned.
- KLMA_40176_OG_M1_M9_misf -> KLMA_40176_OG_M1_M9_misf_G1 in the endoplasmic reticulum. KLMA 40176 OG M1 M9 ERAD2B, no gene assigned.
- KLMA_40176_OG_M1_M9_misf_G3 -> KLMA_40176_OG_M1_M9_misf_G4 in the endoplasmic reticulum. KLMA 40176 OG M1 M9 GPImisfoldII, no gene assigned.
- KLMA_40176_OG_M1_M9_misf_G4 -> KLMA_40176_OG_M1_M9_misf_G5 in the endoplasmic reticulum. KLMA_40176_OG_M1_M9_Survaliancecplx formation of misfoled protein_Yos9p_Hrd3p_Hrd1p_Usa1p_Der1p, no gene assigned.
- KLMA 40176 misfolding -> KLMA 40176 subunit in the cytoplasm. KLMA_40176_degradation_misfolding_c, no gene assigned.
- 1942 ATP + 1942 H2O + KLMA 40176 subunit -> 1942 H+ + 1942 ADP + 1942 phosphate + 86 L-glycine + 130 L-serine + 78 L-glutamate + 56 L-glutamine + 65 L-aspartate + 94 L-alanine + 57 L-asparagine + 66 L-arginine + 88 L-threonine + 15 L-cysteine + 23 L-tryptophan + 35 L-methionine + 173 L-leucine + 104 L-valine + 129 L-isoleucine + 87 L-lysine + 47 L-proline + 34 L-histidine + 73 L-phenylalanine + 55 L-tyrosine in the cytoplasm. r_KLMA_40176_subunit_degradation, no gene assigned.
- KLMA_40176_OG_M1_M9_misf -> KLMA_40176_OG_M1_M9_misf2 in the endoplasmic reticulum. KLMA 40176 OG M1 M9 cycle accumulation, no gene assigned.
- 11 GDP-alpha-D-mannose[Golgi] + KLMA 40176 OG M1 M8[Golgi] -> 11 GDP[Golgi] + KLMA 40176 OG M1 M8 GNG G1[Golgi] in the Golgi. KLMA 40176 OG M1 M8 GLNG Golgi N linked glycosylation I sec Och1p complex, no gene assigned.
- 11 GDP-alpha-D-mannose[Golgi] + KLMA 40176 OG M1 M8 GNG G1[Golgi] -> 11 GDP[Golgi] + KLMA 40176 OG M1 M8 GNG G2[Golgi] in the Golgi. KLMA 40176 OG M1 M8 GLNG Golgi N linked glycosylation II sec MPOLI complex, no gene assigned.
- 85.8 GDP-alpha-D-mannose[Golgi] + KLMA 40176 OG M1 M8 GNG G2[Golgi] -> 85.8 GDP[Golgi] + KLMA 40176 OG M1 M8 GNG G3[Golgi] in the Golgi. KLMA 40176 OG M1 M8 GLNG Golgi N linked glycosylation III sec MPoLII complex, no gene assigned.
- 11 GDP-alpha-D-mannose[Golgi] + KLMA 40176 OG M1 M8 GNG G3[Golgi] -> 11 GDP[Golgi] + KLMA 40176 OG M1 M8 GNG G4[Golgi] in the Golgi. KLMA 40176 OG M1 M8 GLNG Golgi N linked glycosylation II sec Mnn1p Mnn2p Mnn5p complex, no gene assigned.
- 6 GDP-alpha-D-mannose[Golgi] + KLMA 40176 OG M1 M8 GNG G4[Golgi] -> 6 GDP[Golgi] + KLMA 40176 OG M1 M8 GNG G4 GOG G1[Golgi] in the Golgi. KLMA 40176 OG M1 M8 GNG G4 GLOG Golgi O linked manosylation I sec Kre2p ktr1p ktr3p complex, no gene assigned.
- 4 GDP-alpha-D-mannose[Golgi] + KLMA 40176 OG M1 M8 GNG G4 GOG G1[Golgi] -> 4 GDP[Golgi] + KLMA 40176 OG M1 M8 GNG G4 GOG G2[Golgi] in the Golgi. KLMA 40176 OG M1 M8 GNG G4 GLOG Golgi O linked manosylation II sec Mnn1p complex, no gene assigned.
- KLMA 40176 OG M1 M8 GNG G4 GOG G2[Golgi] -> KLMA 40176 OG M1 M8 GNG G4 GOG G2 mature[Golgi] in the Golgi. KLMA_40176_OG_M1_M8_GNG_G4_GOG_G2 Mature, no gene assigned.
- KLMA_40178_peptide -> KLMA_40178_folding in the mitochondrial membrane. KLMA_40178 folding into mm, no gene assigned.
- KLMA_40178_folding -> KLMA_40178_misfolding in the mitochondrial membrane. KLMA_40178 Misfolding, no gene assigned.
- KLMA_40178_misfolding -> KLMA_40178_subunit in the mitochondrial membrane. KLMA_40178 Misfolding, no gene assigned.
- KLMA_40179_OG_M1_misf -> KLMA_40179_OG_M1_misf_G1 in the endoplasmic reticulum. KLMA 40179 OG M1 ERAD2B, no gene assigned.
- KLMA_40179_OG_M1_misf_G1 -> KLMA_40179_OG_M1_misf_G2 in the endoplasmic reticulum. KLMA_40179_OG_M1_ER no real function3, no gene assigned.
- KLMA_40179_OG_M1_misf_G2 -> KLMA_40179_OG_M1_misf_G3 in the endoplasmic reticulum. KLMA_40179_OG_M1_ER no real function4, no gene assigned.
- KLMA_40179_OG_M1_misf_G3 -> KLMA_40179_OG_M1_misf_G4 in the endoplasmic reticulum. KLMA 40179 OG M1 GPImisfoldII, no gene assigned.
- KLMA_40179_OG_M1_misf_G4 -> KLMA_40179_OG_M1_misf_G5 in the endoplasmic reticulum. KLMA_40179_OG_M1_Survaliancecplx formation of misfoled protein_Yos9p_Hrd3p_Hrd1p_Usa1p_Der1p, no gene assigned.
- KLMA 40179 misfolding -> KLMA 40179 subunit in the cytoplasm. KLMA_40179_degradation_misfolding_c, no gene assigned.
- 777 ATP + 777 H2O + KLMA 40179 subunit -> 777 H+ + 777 ADP + 777 phosphate + 27 L-glycine + 36 L-serine + 32 L-glutamate + 22 L-glutamine + 26 L-aspartate + 44 L-alanine + 19 L-asparagine + 27 L-arginine + 32 L-threonine + 6 L-cysteine + 13 L-tryptophan + 14 L-methionine + 54 L-leucine + 30 L-valine + 38 L-isoleucine + 54 L-lysine + 24 L-proline + 9 L-histidine + 52 L-phenylalanine + 40 L-tyrosine in the cytoplasm. r_KLMA_40179_subunit_degradation, no gene assigned.
- KLMA_40179_OG_M1_misf -> KLMA_40179_OG_M1_misf2 in the endoplasmic reticulum. KLMA 40179 OG M1 cycle accumulation, no gene assigned.
- 3 GDP-alpha-D-mannose[Golgi] + KLMA 40179 OG M1[Golgi] -> 3 GDP[Golgi] + KLMA 40179 OG M1 GOG G1[Golgi] in the Golgi. KLMA 40179 OG M1 GLOG Golgi O linked manosylation I sec Kre2p ktr1p ktr3p complex, no gene assigned.
- 2 GDP-alpha-D-mannose[Golgi] + KLMA 40179 OG M1 GOG G1[Golgi] -> 2 GDP[Golgi] + KLMA 40179 OG M1 GOG G2[Golgi] in the Golgi. KLMA 40179 OG M1 GLOG Golgi O linked manosylation II sec Mnn1p complex, no gene assigned.
- KLMA 40179 OG M1 GOG G2[Golgi] -> KLMA 40179 OG M1 GOG G2 mature[Golgi] in the Golgi. KLMA_40179_OG_M1_GOG_G2 Mature, no gene assigned.
- KLMA_40217_OG_M1_M9_misf -> KLMA_40217_OG_M1_M9_misf_G1 in the endoplasmic reticulum. KLMA 40217 OG M1 M9 ERAD2B, no gene assigned.
- KLMA_40217_OG_M1_M9_misf_G3 -> KLMA_40217_OG_M1_M9_misf_G4 in the endoplasmic reticulum. KLMA 40217 OG M1 M9 GPImisfoldII, no gene assigned.
- KLMA_40217_OG_M1_M9_misf_G4 -> KLMA_40217_OG_M1_M9_misf_G5 in the endoplasmic reticulum. KLMA_40217_OG_M1_M9_Survaliancecplx formation of misfoled protein_Yos9p_Hrd3p_Hrd1p_Usa1p_Der1p, no gene assigned.
- KLMA 40217 misfolding -> KLMA 40217 subunit in the cytoplasm. KLMA_40217_degradation_misfolding_c, no gene assigned.
- 1294 ATP + 1294 H2O + KLMA 40217 subunit -> 1294 H+ + 1294 ADP + 1294 phosphate + 54 L-glycine + 82 L-serine + 55 L-glutamate + 45 L-glutamine + 57 L-aspartate + 59 L-alanine + 50 L-asparagine + 40 L-arginine + 58 L-threonine + 18 L-cysteine + 11 L-tryptophan + 28 L-methionine + 85 L-leucine + 57 L-valine + 67 L-isoleucine + 53 L-lysine + 41 L-proline + 22 L-histidine + 61 L-phenylalanine + 54 L-tyrosine in the cytoplasm. r_KLMA_40217_subunit_degradation, no gene assigned.
- KLMA_40217_OG_M1_M9_misf -> KLMA_40217_OG_M1_M9_misf2 in the endoplasmic reticulum. KLMA 40217 OG M1 M9 cycle accumulation, no gene assigned.
- 5 GDP-alpha-D-mannose[Golgi] + KLMA 40217 OG M1 M8[Golgi] -> 5 GDP[Golgi] + KLMA 40217 OG M1 M8 GNG G1[Golgi] in the Golgi. KLMA 40217 OG M1 M8 GLNG Golgi N linked glycosylation I sec Och1p complex, no gene assigned.
- 5 GDP-alpha-D-mannose[Golgi] + KLMA 40217 OG M1 M8 GNG G1[Golgi] -> 5 GDP[Golgi] + KLMA 40217 OG M1 M8 GNG G2[Golgi] in the Golgi. KLMA 40217 OG M1 M8 GLNG Golgi N linked glycosylation II sec MPOLI complex, no gene assigned.
- 39 GDP-alpha-D-mannose[Golgi] + KLMA 40217 OG M1 M8 GNG G2[Golgi] -> 39 GDP[Golgi] + KLMA 40217 OG M1 M8 GNG G3[Golgi] in the Golgi. KLMA 40217 OG M1 M8 GLNG Golgi N linked glycosylation III sec MPoLII complex, no gene assigned.
- 5 GDP-alpha-D-mannose[Golgi] + KLMA 40217 OG M1 M8 GNG G3[Golgi] -> 5 GDP[Golgi] + KLMA 40217 OG M1 M8 GNG G4[Golgi] in the Golgi. KLMA 40217 OG M1 M8 GLNG Golgi N linked glycosylation II sec Mnn1p Mnn2p Mnn5p complex, no gene assigned.
- 3 GDP-alpha-D-mannose[Golgi] + KLMA 40217 OG M1 M8 GNG G4[Golgi] -> 3 GDP[Golgi] + KLMA 40217 OG M1 M8 GNG G4 GOG G1[Golgi] in the Golgi. KLMA 40217 OG M1 M8 GNG G4 GLOG Golgi O linked manosylation I sec Kre2p ktr1p ktr3p complex, no gene assigned.
- 2 GDP-alpha-D-mannose[Golgi] + KLMA 40217 OG M1 M8 GNG G4 GOG G1[Golgi] -> 2 GDP[Golgi] + KLMA 40217 OG M1 M8 GNG G4 GOG G2[Golgi] in the Golgi. KLMA 40217 OG M1 M8 GNG G4 GLOG Golgi O linked manosylation II sec Mnn1p complex, no gene assigned.
- KLMA 40217 OG M1 M8 GNG G4 GOG G2[Golgi] -> KLMA 40217 OG M1 M8 GNG G4 GOG G2 mature[Golgi] in the Golgi. KLMA_40217_OG_M1_M8_GNG_G4_GOG_G2 Mature, no gene assigned.
- KLMA 40238 peptide -> KLMA 40238 folding in the mitochondrion. KLMA_40238 folding into m, no gene assigned.
- KLMA 40238 folding -> KLMA 40238 misfolding in the mitochondrion. KLMA_40238 Misfolding, no gene assigned.
- KLMA 40238 misfolding -> KLMA 40238 subunit in the mitochondrion. KLMA_40238 Misfolding, no gene assigned.
- KLMA_40244_misf -> KLMA_40244_misf_G1 in the endoplasmic reticulum. KLMA_40244_ERAD2B, no gene assigned.
- KLMA_40244_misf_G1 -> KLMA_40244_misf_G2 in the endoplasmic reticulum. KLMA_40244_ER no real function3, no gene assigned.
- KLMA_40244_misf_G2 -> KLMA_40244_misf_G3 in the endoplasmic reticulum. KLMA_40244_ER no real function4, no gene assigned.
- KLMA_40244_misf_G3 -> KLMA_40244_misf_G4 in the endoplasmic reticulum. KLMA 40244 GPImisfoldII, no gene assigned.
- KLMA_40244_misf_G4 -> KLMA_40244_misf_G5 in the endoplasmic reticulum. KLMA_40244_Survaliancecplx formation of misfoled protein_Yos9p_Hrd3p_Hrd1p_Usa1p_Der1p, no gene assigned.
- KLMA 40244 misf G6 -> KLMA 40244 misfolding in the cytoplasm. KLMA 40244 ERAD sec Dsk2p Rad23p Uba1p complex, no gene assigned.
- KLMA 40244 misfolding -> KLMA 40244 subunit in the cytoplasm. KLMA_40244_degradation_misfolding_c, no gene assigned.
- 1946 ATP + 1946 H2O + KLMA 40244 subunit -> 1946 H+ + 1946 ADP + 1946 phosphate + 107 L-glycine + 128 L-serine + 92 L-glutamate + 54 L-glutamine + 66 L-aspartate + 94 L-alanine + 58 L-asparagine + 69 L-arginine + 88 L-threonine + 30 L-cysteine + 19 L-tryptophan + 40 L-methionine + 130 L-leucine + 95 L-valine + 83 L-isoleucine + 82 L-lysine + 65 L-proline + 30 L-histidine + 95 L-phenylalanine + 73 L-tyrosine in the cytoplasm. r_KLMA_40244_subunit_degradation, no gene assigned.
- KLMA_40244_misf -> KLMA_40244_misf2 in the endoplasmic reticulum. KLMA_40244_cycle_accumulation, no gene assigned.
- KLMA_40244[Golgi] -> KLMA 40244 mature[Golgi] in the Golgi. KLMA_40244 Mature, no gene assigned.
- KLMA_40245_misf -> KLMA_40245_misf_G1 in the endoplasmic reticulum. KLMA_40245_ERAD2B, no gene assigned.
- KLMA_40245_misf_G1 -> KLMA_40245_misf_G2 in the endoplasmic reticulum. KLMA_40245_ER no real function3, no gene assigned.
- KLMA_40245_misf_G2 -> KLMA_40245_misf_G3 in the endoplasmic reticulum. KLMA_40245_ER no real function4, no gene assigned.
- KLMA_40245_misf_G3 -> KLMA_40245_misf_G4 in the endoplasmic reticulum. KLMA 40245 GPImisfoldII, no gene assigned.
- KLMA_40245_misf_G4 -> KLMA_40245_misf_G5 in the endoplasmic reticulum. KLMA_40245_Survaliancecplx formation of misfoled protein_Yos9p_Hrd3p_Hrd1p_Usa1p_Der1p, no gene assigned.
- KLMA 40245 misf G6 -> KLMA 40245 misfolding in the cytoplasm. KLMA 40245 ERAD sec Dsk2p Rad23p Uba1p complex, no gene assigned.
- KLMA 40245 misfolding -> KLMA 40245 subunit in the cytoplasm. KLMA_40245_degradation_misfolding_c, no gene assigned.
- 1969 ATP + 1969 H2O + KLMA 40245 subunit -> 1969 H+ + 1969 ADP + 1969 phosphate + 101 L-glycine + 132 L-serine + 87 L-glutamate + 53 L-glutamine + 65 L-aspartate + 108 L-alanine + 65 L-asparagine + 67 L-arginine + 84 L-threonine + 28 L-cysteine + 22 L-tryptophan + 40 L-methionine + 128 L-leucine + 97 L-valine + 84 L-isoleucine + 94 L-lysine + 60 L-proline + 29 L-histidine + 99 L-phenylalanine + 73 L-tyrosine in the cytoplasm. r_KLMA_40245_subunit_degradation, no gene assigned.
- KLMA_40245_misf -> KLMA_40245_misf2 in the endoplasmic reticulum. KLMA_40245_cycle_accumulation, no gene assigned.
- KLMA_40245[Golgi] -> KLMA 40245 mature[Golgi] in the Golgi. KLMA_40245 Mature, no gene assigned.
- KLMA_40257_M9_misf -> KLMA_40257_M9_misf_G1 in the endoplasmic reticulum. KLMA 40257 M9 ERAD2B, no gene assigned.
- KLMA_40257_M9_misf_G3 -> KLMA_40257_M9_misf_G4 in the endoplasmic reticulum. KLMA 40257 M9 GPImisfoldII, no gene assigned.
- KLMA_40257_M9_misf_G4 -> KLMA_40257_M9_misf_G5 in the endoplasmic reticulum. KLMA 40257 M9 sec Cue1p Ubc6p Ubc7p Hrd1p Hrd3p Der1p complex, no gene assigned.
- KLMA_40257_M9_misf_G4 -> KLMA_40257_M9_misf_G5 in the endoplasmic reticulum. KLMA 40257 M9 ERADM2 sec Cue1p Ubc6p Ubc7p Doa10p complex, no gene assigned.
- KLMA 40257 misfolding -> KLMA 40257 subunit in the cytoplasm. KLMA_40257_degradation_misfolding_c, no gene assigned.
- 958 ATP + 958 H2O + KLMA 40257 subunit -> 958 H+ + 958 ADP + 958 phosphate + 46 L-glycine + 45 L-serine + 31 L-glutamate + 16 L-glutamine + 31 L-aspartate + 27 L-alanine + 45 L-asparagine + 22 L-arginine + 41 L-threonine + 14 L-cysteine + 21 L-tryptophan + 14 L-methionine + 88 L-leucine + 42 L-valine + 55 L-isoleucine + 49 L-lysine + 33 L-proline + 29 L-histidine + 47 L-phenylalanine + 42 L-tyrosine in the cytoplasm. r_KLMA_40257_subunit_degradation, no gene assigned.
- KLMA_40257_M9_misf -> KLMA_40257_M9_misf2 in the endoplasmic reticulum. KLMA 40257 M9 cycle accumulation, no gene assigned.
- 2 GDP-alpha-D-mannose[Golgi] + KLMA 40257 M8[Golgi] -> 2 GDP[Golgi] + KLMA 40257 M8 GNG G1[Golgi] in the Golgi. KLMA 40257 M8 GLNG Golgi N linked glycosylation I sec Och1p complex, no gene assigned.
- 2 GDP-alpha-D-mannose[Golgi] + KLMA 40257 M8 GNG G1[Golgi] -> 2 GDP[Golgi] + KLMA 40257 M8 GNG G2[Golgi] in the Golgi. KLMA 40257 M8 GLNG Golgi N linked glycosylation II sec MPOLI complex, no gene assigned.
- 15.6 GDP-alpha-D-mannose[Golgi] + KLMA 40257 M8 GNG G2[Golgi] -> 15.6 GDP[Golgi] + KLMA 40257 M8 GNG G3[Golgi] in the Golgi. KLMA 40257 M8 GLNG Golgi N linked glycosylation III sec MPoLII complex, no gene assigned.
- 2 GDP-alpha-D-mannose[Golgi] + KLMA 40257 M8 GNG G3[Golgi] -> 2 GDP[Golgi] + KLMA 40257 M8 GNG G4[Golgi] in the Golgi. KLMA 40257 M8 GLNG Golgi N linked glycosylation II sec Mnn1p Mnn2p Mnn5p complex, no gene assigned.
- KLMA 40257 M8 GNG G4[Golgi] -> KLMA 40257 M8 GNG G4 mature[Golgi] in the Golgi. KLMA_40257_M8_GNG_G4 Mature, no gene assigned.
- KLMA 40259 peptide -> KLMA 40259 folding in the mitochondrion. KLMA_40259 folding into m, no gene assigned.
- KLMA 40259 folding -> KLMA 40259 misfolding in the mitochondrion. KLMA_40259 Misfolding, no gene assigned.
- KLMA 40259 misfolding -> KLMA 40259 subunit in the mitochondrion. KLMA_40259 Misfolding, no gene assigned.
- KLMA_40266_misf -> KLMA_40266_misf_G1 in the endoplasmic reticulum. KLMA_40266_ERAD2B, no gene assigned.
- KLMA_40266_misf_G1 -> KLMA_40266_misf_G2 in the endoplasmic reticulum. KLMA_40266_ER no real function3, no gene assigned.
- KLMA_40266_misf_G2 -> KLMA_40266_misf_G3 in the endoplasmic reticulum. KLMA_40266_ER no real function4, no gene assigned.
- KLMA_40266_misf_G3 -> KLMA_40266_misf_G4 in the endoplasmic reticulum. KLMA 40266 GPImisfoldII, no gene assigned.
- KLMA_40266_misf_G4 -> KLMA_40266_misf_G5 in the endoplasmic reticulum. KLMA_40266_Survaliancecplx formation of misfoled protein_Yos9p_Hrd3p_Hrd1p_Usa1p_Der1p, no gene assigned.
- KLMA 40266 misf G6 -> KLMA 40266 misfolding in the cytoplasm. KLMA 40266 ERAD sec Dsk2p Rad23p Uba1p complex, no gene assigned.
- KLMA 40266 misfolding -> KLMA 40266 subunit in the cytoplasm. KLMA_40266_degradation_misfolding_c, no gene assigned.
- 1025 ATP + 1025 H2O + KLMA 40266 subunit -> 1025 H+ + 1025 ADP + 1025 phosphate + 40 L-glycine + 64 L-serine + 39 L-glutamate + 24 L-glutamine + 45 L-aspartate + 42 L-alanine + 45 L-asparagine + 36 L-arginine + 39 L-threonine + 17 L-cysteine + 19 L-tryptophan + 19 L-methionine + 82 L-leucine + 40 L-valine + 55 L-isoleucine + 56 L-lysine + 32 L-proline + 21 L-histidine + 37 L-phenylalanine + 38 L-tyrosine in the cytoplasm. r_KLMA_40266_subunit_degradation, no gene assigned.
- KLMA_40266_misf -> KLMA_40266_misf2 in the endoplasmic reticulum. KLMA_40266_cycle_accumulation, no gene assigned.
- KLMA_40266[Golgi] -> KLMA 40266 mature[Golgi] in the Golgi. KLMA_40266 Mature, no gene assigned.
- KLMA_40266_mature -> KLMA_40266_folding in the endoplasmic reticulum. KLMA_40266_mature_GLER3_final demand, no gene assigned.
- KLMA_40267_OG_M1_M9_misf -> KLMA_40267_OG_M1_M9_misf_G1 in the endoplasmic reticulum. KLMA 40267 OG M1 M9 ERAD2B, no gene assigned.
- KLMA_40267_OG_M1_M9_misf_G3 -> KLMA_40267_OG_M1_M9_misf_G4 in the endoplasmic reticulum. KLMA 40267 OG M1 M9 GPImisfoldII, no gene assigned.
- KLMA_40267_OG_M1_M9_misf_G4 -> KLMA_40267_OG_M1_M9_misf_G5 in the endoplasmic reticulum. KLMA_40267_OG_M1_M9_Survaliancecplx formation of misfoled protein_Yos9p_Hrd3p_Hrd1p_Usa1p_Der1p, no gene assigned.
- KLMA 40267 misfolding -> KLMA 40267 subunit in the cytoplasm. KLMA_40267_degradation_misfolding_c, no gene assigned.
- 590 ATP + 590 H2O + KLMA 40267 subunit -> 590 H+ + 590 ADP + 590 phosphate + 18 L-glycine + 34 L-serine + 24 L-glutamate + 20 L-glutamine + 43 L-aspartate + 18 L-alanine + 31 L-asparagine + 17 L-arginine + 25 L-threonine + 2 L-cysteine + 11 L-tryptophan + 13 L-methionine + 40 L-leucine + 19 L-valine + 27 L-isoleucine + 36 L-lysine + 29 L-proline + 6 L-histidine + 27 L-phenylalanine + 15 L-tyrosine in the cytoplasm. r_KLMA_40267_subunit_degradation, no gene assigned.
- KLMA_40267_OG_M1_M9_misf -> KLMA_40267_OG_M1_M9_misf2 in the endoplasmic reticulum. KLMA 40267 OG M1 M9 cycle accumulation, no gene assigned.